One subsystem of AGORA2 Escherichia coli MP021017 9, a genome-scale metabolic model of Escherichia coli MP021017 9, version 2.01: 210 reactions and 66 genes (part 2 of 2).

105. isotetradecanoyl-glycerol-3-phosphate O-acyltransferase, EC 2.3.1.15
   Glycerol 3-phosphate + H+ + fa1coa,Iso-C14:0 CoA Isotetradecanoyl-CoA → 1-isotetradecanoyl-sn-glycerol 3-phosphate (12-methyl-tridecanoyl, iso-C14) + CoA  (cytosol)
   Genes: (WP_001272796.1 or ECMP0210179_RS22725) or (ECMP0210179_RS05660 and ECMP0210179_RS17445)

106. isotetradecanoyl-1-acylglycerol-3-phosphate O-acyltransferase, EC 2.3.1.51
   1-isotetradecanoyl-sn-glycerol 3-phosphate (12-methyl-tridecanoyl, iso-C14) + fa1coa,Iso-C14:0 CoA Isotetradecanoyl-CoA → CoA + H+ + 1,2-diisotetradecanoyl-sn-glycerol 3-phosphate (12-methyl-tridecanoyl, iso-C14)  (cytosol)
   Genes: WP_000965712.1 or ECMP0210179_RS17225

107. isotetradecanoyl-phosphatidate cytidylyltransferase, EC 2.7.7.41
   CTP + H+ + 1,2-diisotetradecanoyl-sn-glycerol 3-phosphate (12-methyl-tridecanoyl, iso-C14) → CDP-1,2-diisotetradecanoylglycerol (12-methyl-tridecanoyl, iso-C14) + Diphosphate  (cytosol)
   Genes: ECMP0210179_RS01395 or WP_000922446.1

108. isotetradecanoyl-CDPdiacylglycerolsn-glycerol-3-phosphate 3-phosphatidyltransferase, EC 2.7.8.5
   CDP-1,2-diisotetradecanoylglycerol (12-methyl-tridecanoyl, iso-C14) + Glycerol 3-phosphate → CMP + H+ + Phosphatidylglycerophosphate (12-methyltridecanoyl, iso-C14)  (cytosol)
   Genes: ECMP0210179_RS10800 or WP_001160187.1

109. isotetradecanoyl-Phosphatidylglycerophosphate phosphohydrolase, EC 3.1.3.27
   H2O + Phosphatidylglycerophosphate (12-methyltridecanoyl, iso-C14) → Phosphatidylglycerol (12-methyltridecanoyl, iso-C14) + phosphate  (cytosol)
   Genes: (ECMP0210179_RS02345 or WP_001684652.1) or (WP_001482714.1 or ECMP0210179_RS06740)

110. isotetradecanoyl-CDPdiacylglycerol-serine O-phosphatidyltransferase, EC 2.7.8.8
   CDP-1,2-diisotetradecanoylglycerol (12-methyl-tridecanoyl, iso-C14) + L-serine → CMP + H+ + Phosphatidylserine (12-methyl-tridecanoyl, iso-C14)  (cytosol)
   Genes: ECMP0210179_RS14630

111. isotetradecanoyl-phosphatidylserine decarboxylase, EC 4.1.1.65
   H+ + Phosphatidylserine (12-methyl-tridecanoyl, iso-C14) → CO2 + Phosphatidylethanolamine (12-methyl-tridecanoyl, iso-C14)  (cytosol)
   Genes: ECMP0210179_RS23570

112. isopentadecanoyl-glycerol-3-phosphate O-acyltransferase, EC 2.3.1.15
   Glycerol 3-phosphate + H+ + fa3coa,Iso-C15:0 CoA Isopentadecanoyl-CoA → 1-isopentadecanoyl-sn-glycerol 3-phosphate (13-methyl-tetradecanoyl, iso-C15) + CoA  (cytosol)
   Genes: (WP_001272796.1 or ECMP0210179_RS22725) or (ECMP0210179_RS05660 and ECMP0210179_RS17445)

113. isopentadecanoyl-1-acylglycerol-3-phosphate O-acyltransferase, EC 2.3.1.51
   1-isopentadecanoyl-sn-glycerol 3-phosphate (13-methyl-tetradecanoyl, iso-C15) + fa3coa,Iso-C15:0 CoA Isopentadecanoyl-CoA → CoA + H+ + 1,2-diisopentadecanoyl-sn-glycerol 3-phosphate (13-methyl-tetradecanoyl, iso-C15)  (cytosol)
   Genes: ECMP0210179_RS17225 or WP_000965712.1

114. isopentadecanoyl-phosphatidate cytidylyltransferase, EC 2.7.7.41
   CTP + H+ + 1,2-diisopentadecanoyl-sn-glycerol 3-phosphate (13-methyl-tetradecanoyl, iso-C15) → CDP-1,2-diisopentadecanoylglycerol (13-methyl-tetradecanoyl, iso-C15) + Diphosphate  (cytosol)
   Genes: ECMP0210179_RS01395 or WP_000922446.1

115. isopentadecanoyl-CDPdiacylglycerolsn-glycerol-3-phosphate 3-phosphatidyltransferase, EC 2.7.8.5
   CDP-1,2-diisopentadecanoylglycerol (13-methyl-tetradecanoyl, iso-C15) + Glycerol 3-phosphate → CMP + H+ + Phosphatidylglycerophosphate (13-methyltetradecanoyl, iso-C15)  (cytosol)
   Genes: ECMP0210179_RS10800 or WP_001160187.1

116. isopentadecanoyl-Phosphatidylglycerophosphate phosphohydrolase, EC 3.1.3.27
   H2O + Phosphatidylglycerophosphate (13-methyltetradecanoyl, iso-C15) → Phosphatidylglycerol (13-methyltetradecanoyl, iso-C15) + phosphate  (cytosol)
   Genes: (WP_001684652.1 or ECMP0210179_RS02345) or (ECMP0210179_RS06740 or WP_001482714.1)

117. isopentadecanoyl-CDPdiacylglycerol-serine O-phosphatidyltransferase, EC 2.7.8.8
   CDP-1,2-diisopentadecanoylglycerol (13-methyl-tetradecanoyl, iso-C15) + L-serine → CMP + H+ + Phosphatidylserine (13-methyl-tetradecanoyl, iso-C15)  (cytosol)
   Genes: ECMP0210179_RS14630

118. isopentadecanoyl-phosphatidylserine decarboxylase, EC 4.1.1.65
   H+ + Phosphatidylserine (13-methyl-tetradecanoyl, iso-C15) → CO2 + Phosphatidylethanolamine (13-methyl-tetradecanoyl, iso-C15)  (cytosol)
   Genes: ECMP0210179_RS23570

119. isohexadecanoyl-glycerol-3-phosphate O-acyltransferase, EC 2.3.1.15
   Glycerol 3-phosphate + H+ + fa6coa,Iso-C16:0 CoA Isohexadecanoyl-CoA → 1-isohexadecanoyl-sn-glycerol 3-phosphate (14-methyl-pentadecanoyl, iso-C16) + CoA  (cytosol)
   Genes: (ECMP0210179_RS22725 or WP_001272796.1) or (ECMP0210179_RS17445 and ECMP0210179_RS05660)

120. isohexadecanoyl-1-acylglycerol-3-phosphate O-acyltransferase, EC 2.3.1.51
   1-isohexadecanoyl-sn-glycerol 3-phosphate (14-methyl-pentadecanoyl, iso-C16) + fa6coa,Iso-C16:0 CoA Isohexadecanoyl-CoA → CoA + H+ + 1,2-diisohexadecanoyl-sn-glycerol 3-phosphate (14-methyl-pentadecanoyl, iso-C16)  (cytosol)
   Genes: WP_000965712.1 or ECMP0210179_RS17225

121. isohexadecanoyl-phosphatidate cytidylyltransferase, EC 2.7.7.41
   CTP + H+ + 1,2-diisohexadecanoyl-sn-glycerol 3-phosphate (14-methyl-pentadecanoyl, iso-C16) → CDP-1,2-diisohexadecanoylglycerol (14-methyl-pentadecanoyl, iso-C16) + Diphosphate  (cytosol)
   Genes: WP_000922446.1 or ECMP0210179_RS01395

122. isohexadecanoyl-CDPdiacylglycerolsn-glycerol-3-phosphate 3-phosphatidyltransferase, EC 2.7.8.5
   CDP-1,2-diisohexadecanoylglycerol (14-methyl-pentadecanoyl, iso-C16) + Glycerol 3-phosphate → CMP + H+ + Phosphatidylglycerophosphate (14-methylpentadecanoyl, iso-C16)  (cytosol)
   Genes: WP_001160187.1 or ECMP0210179_RS10800

123. isohexadecanoyl-Phosphatidylglycerophosphate phosphohydrolase, EC 3.1.3.27
   H2O + Phosphatidylglycerophosphate (14-methylpentadecanoyl, iso-C16) → Phosphatidylglycerol (14-methylpentadecanoyl, iso-C16) + phosphate  (cytosol)
   Genes: (ECMP0210179_RS02345 or WP_001684652.1) or (ECMP0210179_RS06740 or WP_001482714.1)

124. isohexadecanoyl-CDPdiacylglycerol-serine O-phosphatidyltransferase, EC 2.7.8.8
   CDP-1,2-diisohexadecanoylglycerol (14-methyl-pentadecanoyl, iso-C16) + L-serine → CMP + H+ + Phosphatidylserine (14-methyl-pentadecanoyl, iso-C16)  (cytosol)
   Genes: ECMP0210179_RS14630

125. isohexadecanoyl-phosphatidylserine decarboxylase, EC 4.1.1.65
   H+ + Phosphatidylserine (14-methyl-pentadecanoyl, iso-C16) → CO2 + Phosphatidylethanolamine (14-methyl-pentadecanoyl, iso-C16)  (cytosol)
   Genes: ECMP0210179_RS23570

126. isoheptadecanoyl-glycerol-3-phosphate O-acyltransferase, EC 2.3.1.15
   Glycerol 3-phosphate + fa11coa, Iso-C17:0 CoA Isoheptadecanoyl-CoA → 1-isoheptadecanoyl-sn-glycerol 3-phosphate (15-methyl-hexadecanoyl, iso-C17) + CoA  (cytosol)
   Genes: (ECMP0210179_RS22725 or WP_001272796.1) or (ECMP0210179_RS05660 and ECMP0210179_RS17445)

127. isoheptadecanoyl-1-acylglycerol-3-phosphate O-acyltransferase, EC 2.3.1.51
   1-isoheptadecanoyl-sn-glycerol 3-phosphate (15-methyl-hexadecanoyl, iso-C17) + fa11coa, Iso-C17:0 CoA Isoheptadecanoyl-CoA → CoA + 1,2-diisoheptadecanoyl-sn-glycerol 3-phosphate (15-methyl-hexadecanoyl, iso-C17)  (cytosol)
   Genes: WP_000965712.1 or ECMP0210179_RS17225

128. isoheptadecanoyl-phosphatidate cytidylyltransferase, EC 2.7.7.41
   CTP + H+ + 1,2-diisoheptadecanoyl-sn-glycerol 3-phosphate (15-methyl-hexadecanoyl, iso-C17) → CDP-1,2-diisoheptadecanoylglycerol (15-methyl-hexadecanoyl, iso-C17) + Diphosphate  (cytosol)
   Genes: WP_000922446.1 or ECMP0210179_RS01395

129. isoheptadecanoyl-CDPdiacylglycerolsn-glycerol-3-phosphate 3-phosphatidyltransferase, EC 2.7.8.5
   CDP-1,2-diisoheptadecanoylglycerol (15-methyl-hexadecanoyl, iso-C17) + Glycerol 3-phosphate → CMP + H+ + Phosphatidylglycerophosphate (15-methyl-hexadecanoyl, iso-C17)  (cytosol)
   Genes: WP_001160187.1 or ECMP0210179_RS10800

130. isoheptadecanoyl-Phosphatidylglycerophosphate phosphohydrolase, EC 3.1.3.27
   H2O + Phosphatidylglycerophosphate (15-methyl-hexadecanoyl, iso-C17) → Phosphatidylglycerol (15-methyl-hexadecanoyl, iso-C17) + phosphate  (cytosol)
   Genes: (ECMP0210179_RS02345 or WP_001684652.1) or (ECMP0210179_RS06740 or WP_001482714.1)

131. isoheptadecanoyl-CDPdiacylglycerol-serine O-phosphatidyltransferase, EC 2.7.8.8
   CDP-1,2-diisoheptadecanoylglycerol (15-methyl-hexadecanoyl, iso-C17) + L-serine → CMP + H+ + Phosphatidylserine (15-methyl-hexadecanoyl, iso-C17)  (cytosol)
   Genes: ECMP0210179_RS14630

132. isoheptadecanoyl-phosphatidylserine decarboxylase, EC 4.1.1.65
   H+ + Phosphatidylserine (15-methyl-hexadecanoyl, iso-C17) → CO2 + Phosphatidylethanolamine (15-methyl-hexadecanoyl, iso-C17)  (cytosol)
   Genes: ECMP0210179_RS23570

133. Glycerol-3-Phosphate Dehydrogenase (NAD), EC 1.1.1.94
   Glycerol 3-phosphate + NAD+ ⇌ Dihydroxyacetone phosphate + H+ + NADH  (cytosol)
   Genes: ECMP0210179_RS20310 or ECMP0210179_RS20310

134. Alkaline Phosphatase, EC 3.1.3.1
   Dihydroxyacetone phosphate + H2O → glycerone + phosphate  (cytosol)
   Genes: (WP_001408452.1 or ECMP0210179_RS02165) or WP_001399521.1

135. Acyl-CoA:glycerone-phosphate O-acyltransferase
   Acyl coenzyme A + Dihydroxyacetone phosphate ⇌ 1-acylglycerone 3-phosphate(2-) + CoA + H+  (cytosol)
   Genes: WP_001122778.1 or ECMP0210179_RS22545

136. glycerol-3-phosphate dehydrogenase (NADP), EC 1.1.1.94
   Glycerol 3-phosphate + NADP+ → Dihydroxyacetone phosphate + H+ + NADPH  (cytosol)
   Genes: ECMP0210179_RS20310 or ECMP0210179_RS20310

137. glycerol-3-phosphate dehydrogenase (ubiquinone-8), EC 1.1.99.5
   Glycerol 3-phosphate + Ubiquinone-8 → Dihydroxyacetone phosphate + Ubiquinol-8  (cytosol)
   Genes: WP_001685610.1

138. glycerol-3-phosphate dehydrogenase (menaquinone-8), EC 1.1.99.5
   Glycerol 3-phosphate + Menaquinone 8 → Dihydroxyacetone phosphate + Menaquinol 8  (cytosol)
   Genes: ECMP0210179_RS19290 or ((ECMP0210179_RS12500 or WP_001410592.1) and ECMP0210179_RS12495)

139. glycerol-3-phosphate dehydrogenase (demethylmenaquinone-8), EC 1.1.99.5
   2-Demethylmenaquinone 8 + Glycerol 3-phosphate → 2-Demethylmenaquinol 8 + Dihydroxyacetone phosphate  (cytosol)
   Genes: ECMP0210179_RS19290 or (ECMP0210179_RS12495 and (ECMP0210179_RS12500 or WP_001410592.1))

140. glycerol 3 phosphate dehydrogenase FAD irreversible
   FAD + Glycerol 3-phosphate → Dihydroxyacetone phosphate + FADH2  (cytosol)
   Genes: (ECMP0210179_RS12500 or WP_001410592.1) or ECMP0210179_RS19290 or ECMP0210179_RS12495 or WP_001685610.1

141. Phosphatidylserine syntase (n-C14:0), EC 2.7.8.8
   CDP-1,2-ditetradecanoylglycerol + L-serine → CMP + H+ + phosphatidylserine (ditetradecanoyl, n-C14:0)  (cytosol)
   Genes: ECMP0210179_RS14630

142. Phosphatidylserine decarboxylase (n-C14:0), EC 4.1.1.65
   H+ + phosphatidylserine (ditetradecanoyl, n-C14:0) → CO2 + phosphatidylethanolamine (ditetradecanoyl, n-C14:0)  (cytosol)
   Genes: ECMP0210179_RS23570

143. N-Acyl-L-amino-acid amidohydrolase
   N-Acyl-L-amino acid + H2O ⇌ R total + H+ + L-2-Amino acid  (cytosol)
   Genes: WP_001277801.1

144. 2-Lysophosphatidylcholine acylhydrolase
   2 H2O + Phosphatidylcholine ⇌ R total 2 position + R total + sn-Glycero-3-phosphocholine + 2 H+  (cytosol)
   Genes: WP_001685891.1

145. L-2-Lysophosphatidylethanolamine aldehydohydrolase
   2-Acyl-sn-glycero-3-phosphoethanolamine + H2O ⇌ R total + sn-Glycero-3-phosphoethanolamine  (cytosol)
   Genes: WP_001685891.1

146. Glycerophosphodiester phosphodiesterase (Glycerophosphoethanolamine), EC 3.1.4.46
   sn-Glycero-3-phosphoethanolamine + H2O → Ethanolamine + Glycerol 3-phosphate + H+  (cytosol)
   Genes: WP_000779090.1 or ECMP0210179_RS12485

147. Glycerophosphodiester Phosphodiesterase (Glycerophosphocholine), EC 3.1.4.2, 3.1.4.46
   sn-Glycero-3-phosphocholine + H2O → Choline + Glycerol 3-phosphate + H+  (cytosol)
   Genes: WP_000779090.1 or ECMP0210179_RS12485

148. Choline dehydrogenase (NADP)
   Choline + NADP+ ⇌ betaine aldehyde + H+ + NADPH  (cytosol)
   Genes: ECMP0210179_RS20190 or WP_000855625.1 or ECMP0210179_RS24130 or ECMP0210179_RS07865 or ECMP0210179_RS01895 or ECMP0210179_RS06535

149. 6-carboxyhexanoate-CoA ligase, EC 6.2.1.14
   ATP + CoA + Pimelate → AMP + Pimeloyl-CoA + Diphosphate  (cytosol)

150. Choline Phosphate Cytididyltransferase, EC 2.7.7.15
   choline phosphate(1-) + CTP + H+ → CDPcholine + Diphosphate  (cytosol)
   Genes: WP_071607175.1

151. Choline-Phosphate Cytidylyltransferase, EC 2.7.7.15
   CTP + H+ + N-Trimethyl-2-aminoethylphosphonate → CMP-N-trimethyl-2-aminoethylphosphonate + Diphosphate  (cytosol)
   Genes: WP_071607175.1

152. diacylglycerol kinase (n-C12:0), EC 2.7.1.107
   1,2-Diacyl-sn-glycerol (didodecanoyl, n-C12:0) + ATP → ADP + H+ + 1,2-didodecanoyl-sn-glycerol 3-phosphate  (cytosol)
   Genes: WP_001487726.1 or ECMP0210179_RS22730

153. diacylglycerol kinase (n-C14:0), EC 2.7.1.107
   1,2-Diacyl-sn-glycerol (ditetradecanoyl, n-C14:0) + ATP → ADP + H+ + 1,2-ditetradecanoyl-sn-glycerol 3-phosphate  (cytosol)
   Genes: ECMP0210179_RS22730 or WP_001487726.1

154. diacylglycerol kinase (n-C14:1), EC 2.7.1.107
   1,2-Diacyl-sn-glycerol (ditetradec-7-enoyl, n-C14:1) + ATP → ADP + H+ + 1,2-ditetradec-7-enoyl-sn-glycerol 3-phosphate  (cytosol)
   Genes: WP_001487726.1 or ECMP0210179_RS22730

155. diacylglycerol kinase (n-C16:0), EC 2.7.1.107
   1,2-Diacyl-sn-glycerol (dihexadecanoyl, n-C16:0) + ATP → ADP + H+ + 1,2-dihexadecanoyl-sn-glycerol 3-phosphate  (cytosol)
   Genes: WP_001487726.1 or ECMP0210179_RS22730

156. diacylglycerol kinase (n-C16:1), EC 2.7.1.107
   1,2-Diacyl-sn-glycerol (dihexadec-9-enoyl, n-C16:1) + ATP → ADP + H+ + 1,2-dihexadec-9-enoyl-sn-glycerol 3-phosphate  (cytosol)
   Genes: WP_001487726.1 or ECMP0210179_RS22730

157. diacylglycerol kinase (n-C18:0), EC 2.7.1.107
   1,2-Diacyl-sn-glycerol (dioctadecanoyl, n-C18:0) + ATP → ADP + H+ + 1,2-dioctadecanoyl-sn-glycerol 3-phosphate  (cytosol)
   Genes: ECMP0210179_RS22730 or WP_001487726.1

158. diacylglycerol kinase (n-C18:1), EC 2.7.1.107
   1,2-Diacyl-sn-glycerol (dioctadec-11-enoyl, n-C18:1) + ATP → ADP + H+ + 1,2-dioctadec-11-enoyl-sn-glycerol 3-phosphate  (cytosol)
   Genes: ECMP0210179_RS22730 or WP_001487726.1

159. Ethanolamine-Phosphate Cytidylyltransferase, EC 2.7.7.14
   (2-Aminoethyl)phosphonate + CTP + H+ → CMP-2-aminoethylphosphonate + Diphosphate  (cytosol)
   Genes: ECMP0210179_RS03340

160. 2-Acyl-sn-glycero-3-phosphocholine acylhydrolase
   2-Acyl-Sn-Glycero-3-Phosphocholine + H2O → R total + sn-Glycero-3-phosphocholine + H+  (cytosol)
   Genes: WP_001685891.1

161. Phosphatidylcholine:Sterol O-Acyltransferase, EC 2.3.1.43
   cholesterol + Phosphatidylcholine → lysophosphatidylcholine + cholesterol ester  (cytosol)
   Genes: ECMP0210179_RS23100 or WP_001432713.1

162. Lysophospholipase
   H2O + lysophosphatidylcholine → R total + sn-Glycero-3-phosphocholine + H+  (cytosol)
   Genes: WP_001685891.1

163. Lysolecithin 2,3-acylmutase
   2-Acyl-Sn-Glycero-3-Phosphocholine ⇌ lysophosphatidylcholine  (cytosol)
   Genes: ECMP0210179_RS18050 or WP_000071134.1

164. anteisoheptadecanoyl-Diacylglycerol kinase, EC 2.7.1.107
   1,2-Dianteisoheptadecanoyl-sn-glycerol + ATP → ADP + H+ + 1,2-dianteisoheptadecanoyl-sn-glycerol 3-phosphate (14-methyl-hexadecanoyl, anteiso-C17)  (cytosol)
   Genes: ECMP0210179_RS22730 or WP_001487726.1

165. anteisopentadecanoyl-Diacylglycerol kinase, EC 2.7.1.107
   1,2-Dianteisopentadecanoyl-sn-glycerol + ATP → ADP + H+ + 1,2-dianteisopentadecanoyl-sn-glycerol 3-phosphate (12-methyl-tetradecanoyl, anteiso-C15)  (cytosol)
   Genes: WP_001487726.1 or ECMP0210179_RS22730

166. isoheptadecanoyl-Diacylglycerol kinase, EC 2.7.1.107
   1,2-Diisoheptadecanoyl-sn-glycerol + ATP → ADP + H+ + 1,2-diisoheptadecanoyl-sn-glycerol 3-phosphate (15-methyl-hexadecanoyl, iso-C17)  (cytosol)
   Genes: ECMP0210179_RS22730 or WP_001487726.1

167. isohexadecanoyl-Diacylglycerol kinase, EC 2.7.1.107
   1,2-Diisohexadecanoyl-sn-glycerol + ATP → ADP + H+ + 1,2-diisohexadecanoyl-sn-glycerol 3-phosphate (14-methyl-pentadecanoyl, iso-C16)  (cytosol)
   Genes: WP_001487726.1 or ECMP0210179_RS22730

168. isopentadecanoyl-Diacylglycerol kinase, EC 2.7.1.107
   1,2-Diisopentadecanoyl-sn-glycerol + ATP → ADP + H+ + 1,2-diisopentadecanoyl-sn-glycerol 3-phosphate (13-methyl-tetradecanoyl, iso-C15)  (cytosol)
   Genes: ECMP0210179_RS22730 or WP_001487726.1

169. isotetradecanoyl-Diacylglycerol kinase, EC 2.7.1.107
   1,2-Diisotetradecanoyl-sn-glycerol + ATP → ADP + H+ + 1,2-diisotetradecanoyl-sn-glycerol 3-phosphate (12-methyl-tridecanoyl, iso-C14)  (cytosol)
   Genes: ECMP0210179_RS22730 or WP_001487726.1

170. Lysophospholipase L1 (2-acylglycerophosphoethanolamine, n-C12:0), EC 3.1.1.5
   1-Acyl-sn-glycero-3-phosphoethanolamine (n-C12:0) + H2O → laurate + sn-Glycero-3-phosphoethanolamine + H+  (cytosol)
   Genes: ECMP0210179_RS21545

171. Lysophospholipase L1 (2-acylglycerophosphoethanolamine, n-C14:0), EC 3.1.1.5
   1-Acyl-sn-glycero-3-phosphoethanolamine (n-C14:0) + H2O → sn-Glycero-3-phosphoethanolamine + H+ + tetradecanoate (n-C14:0)  (cytosol)
   Genes: ECMP0210179_RS21545

172. Lysophospholipase L1 (2-acylglycerophosphoethanolamine, n-C14:1), EC 3.1.1.5
   1-Acyl-sn-glycero-3-phosphoethanolamine (n-C14:1) + H2O → sn-Glycero-3-phosphoethanolamine + H+ + tetradecenoate (n-C14:1)  (cytosol)
   Genes: ECMP0210179_RS21545

173. Lysophospholipase L1 (2-acylglycerophosphoethanolamine, n-C16:0), EC 3.1.1.5
   1-Acyl-sn-glycero-3-phosphoethanolamine (n-C16:0) + H2O → sn-Glycero-3-phosphoethanolamine + H+ + Hexadecanoate (n-C16:0)  (cytosol)
   Genes: ECMP0210179_RS21545

174. Lysophospholipase L1 (2-acylglycerophosphoethanolamine, n-C16:1), EC 3.1.1.5
   1-Acyl-sn-glycero-3-phosphoethanolamine (n-C16:1) + H2O → sn-Glycero-3-phosphoethanolamine + H+ + Hexadecenoate (n-C16:1)  (cytosol)
   Genes: ECMP0210179_RS21545

175. Lysophospholipase L1 (2-acylglycerophosphoethanolamine, n-C18:0), EC 3.1.1.5
   1-Acyl-sn-glycero-3-phosphoethanolamine (n-C18:0) + H2O → sn-Glycero-3-phosphoethanolamine + H+ + octadecanoate (n-C18:0)  (cytosol)
   Genes: ECMP0210179_RS21545

176. Lysophospholipase L1 (2-acylglycerophosphoethanolamine, n-C18:1), EC 3.1.1.5
   1-Acyl-sn-glycero-3-phosphoethanolamine (n-C18:1) + H2O → sn-Glycero-3-phosphoethanolamine + H+ + octadecenoate (n-C18:1)  (cytosol)
   Genes: ECMP0210179_RS21545

177. Lysophospholipase L1 (2-acylglycerophosphoglycerol, n-C12:0), EC 3.1.1.5
   1-Acyl-sn-glycero-3-phosphoglycerol (n-C12:0) + H2O → laurate + Glycerophosphoglycerol + H+  (cytosol)
   Genes: ECMP0210179_RS21545

178. Glycerophosphodiester phosphodiesterase (Glycerophosphoglycerol), EC 3.1.4.46
   Glycerophosphoglycerol + H2O → Glycerol 3-phosphate + Glycerol + H+  (cytosol)
   Genes: WP_000779090.1 or ECMP0210179_RS12485

179. Lysophospholipase L1 (2-acylglycerophosphoglycerol, n-C14:0), EC 3.1.1.5
   1-Acyl-sn-glycero-3-phosphoglycerol (n-C14:0) + H2O → Glycerophosphoglycerol + H+ + tetradecanoate (n-C14:0)  (cytosol)
   Genes: ECMP0210179_RS21545

180. Lysophospholipase L1 (2-acylglycerophosphoglycerol, n-C14:1), EC 3.1.1.5
   1-Acyl-sn-glycero-3-phosphoglycerol (n-C14:1) + H2O → Glycerophosphoglycerol + H+ + tetradecenoate (n-C14:1)  (cytosol)
   Genes: ECMP0210179_RS21545

181. Lysophospholipase L1 (2-acylglycerophosphoglycerol, n-C16:0), EC 3.1.1.5
   1-Acyl-sn-glycero-3-phosphoglycerol (n-C16:0) + H2O → Glycerophosphoglycerol + H+ + Hexadecanoate (n-C16:0)  (cytosol)
   Genes: ECMP0210179_RS21545

182. Lysophospholipase L1 (2-acylglycerophosphoglycerol, n-C16:1), EC 3.1.1.5
   1-Acyl-sn-glycero-3-phosphoglycerol (n-C16:1) + H2O → Glycerophosphoglycerol + H+ + Hexadecenoate (n-C16:1)  (cytosol)
   Genes: ECMP0210179_RS21545

183. Lysophospholipase L1 (2-acylglycerophosphoglycerol, n-C18:0), EC 3.1.1.5
   1-Acyl-sn-glycero-3-phosphoglycerol (n-C18:0) + H2O → Glycerophosphoglycerol + H+ + octadecanoate (n-C18:0)  (cytosol)
   Genes: ECMP0210179_RS21545

184. Lysophospholipase L1 (2-acylglycerophosphoglycerol, n-C18:1), EC 3.1.1.5
   1-Acyl-sn-glycero-3-phosphoglycerol (n-C18:1) + H2O → Glycerophosphoglycerol + H+ + octadecenoate (n-C18:1)  (cytosol)
   Genes: ECMP0210179_RS21545

185. Lysophospholipase L2 (2-acylglycerophosphotidate, n-C12:0), EC 3.1.1.5
   2-dodecanoyl-sn-glycerol 3-phosphate + H2O → laurate + Glycerol 3-phosphate + 2 H+  (cytosol)
   Genes: ECMP0210179_RS21545

186. Lysophospholipase L2 (2-acylglycerophosphotidate, n-C14:0), EC 3.1.1.5
   2-tetradecanoyl-sn-glycerol 3-phosphate + H2O → Glycerol 3-phosphate + 2 H+ + tetradecanoate (n-C14:0)  (cytosol)
   Genes: ECMP0210179_RS21545

187. Lysophospholipase L2 (2-acylglycerophosphotidate, n-C14:1), EC 3.1.1.5
   2-tetradec-7-enoyl-sn-glycerol 3-phosphate + H2O → Glycerol 3-phosphate + 2 H+ + tetradecenoate (n-C14:1)  (cytosol)
   Genes: ECMP0210179_RS21545

188. Lysophospholipase L2 (2-acylglycerophosphotidate, n-C16:0), EC 3.1.1.5
   2-hexadecanoyl-sn-glycerol 3-phosphate + H2O → Glycerol 3-phosphate + 2 H+ + Hexadecanoate (n-C16:0)  (cytosol)
   Genes: ECMP0210179_RS21545

189. Lysophospholipase L2 (2-acylglycerophosphotidate, n-C16:1), EC 3.1.1.5
   2-hexadec-9-enoyl-sn-glycerol 3-phosphate + H2O → Glycerol 3-phosphate + 2 H+ + Hexadecenoate (n-C16:1)  (cytosol)
   Genes: ECMP0210179_RS21545

190. Lysophospholipase L2 (2-acylglycerophosphotidate, n-C18:0), EC 3.1.1.5
   2-octadecanoyl-sn-glycerol 3-phosphate + H2O → Glycerol 3-phosphate + 2 H+ + octadecanoate (n-C18:0)  (cytosol)
   Genes: ECMP0210179_RS21545

191. Lysophospholipase L2 (2-acylglycerophosphotidate, n-C18:1), EC 3.1.1.5
   2-octadec-11-enoyl-sn-glycerol 3-phosphate + H2O → Glycerol 3-phosphate + 2 H+ + octadecenoate (n-C18:1)  (cytosol)
   Genes: ECMP0210179_RS21545

192. Lysophospholipase L2 (2-acylglycerophosphoethanolamine, n-C12:0), EC 3.1.1.5
   2-Acyl-sn-glycero-3-phosphoethanolamine (n-C12:0) + H2O → laurate + sn-Glycero-3-phosphoethanolamine + H+  (cytosol)
   Genes: ECMP0210179_RS21545

193. Lysophospholipase L2 (2-acylglycerophosphoethanolamine, n-C14:0), EC 3.1.1.5
   2-Acyl-sn-glycero-3-phosphoethanolamine (n-C14:0) + H2O → sn-Glycero-3-phosphoethanolamine + H+ + tetradecanoate (n-C14:0)  (cytosol)
   Genes: ECMP0210179_RS21545

194. Lysophospholipase L2 (2-acylglycerophosphoethanolamine, n-C14:1), EC 3.1.1.5
   2-Acyl-sn-glycero-3-phosphoethanolamine (n-C14:1) + H2O → sn-Glycero-3-phosphoethanolamine + H+ + tetradecenoate (n-C14:1)  (cytosol)
   Genes: ECMP0210179_RS21545

195. Lysophospholipase L2 (2-acylglycerophosphoethanolamine, n-C16:0), EC 3.1.1.5
   2-Acyl-sn-glycero-3-phosphoethanolamine (n-C16:0) + H2O → sn-Glycero-3-phosphoethanolamine + H+ + Hexadecanoate (n-C16:0)  (cytosol)
   Genes: ECMP0210179_RS21545

196. Lysophospholipase L2 (2-acylglycerophosphoethanolamine, n-C16:1), EC 3.1.1.5
   2-Acyl-sn-glycero-3-phosphoethanolamine (n-C16:1) + H2O → sn-Glycero-3-phosphoethanolamine + H+ + Hexadecenoate (n-C16:1)  (cytosol)
   Genes: ECMP0210179_RS21545

197. Lysophospholipase L2 (2-acylglycerophosphoethanolamine, n-C18:0), EC 3.1.1.5
   2-Acyl-sn-glycero-3-phosphoethanolamine (n-C18:0) + H2O → sn-Glycero-3-phosphoethanolamine + H+ + octadecanoate (n-C18:0)  (cytosol)
   Genes: ECMP0210179_RS21545

198. Lysophospholipase L2 (2-acylglycerophosphoethanolamine, n-C18:1), EC 3.1.1.5
   2-Acyl-sn-glycero-3-phosphoethanolamine (n-C18:1) + H2O → sn-Glycero-3-phosphoethanolamine + H+ + octadecenoate (n-C18:1)  (cytosol)
   Genes: ECMP0210179_RS21545

199. Lysophospholipase L2 (2-acylglycerophosphoglycerol, n-C12:0), EC 3.1.1.5
   2-Acyl-sn-glycero-3-phosphoglycerol (n-C12:0) + H2O → laurate + Glycerophosphoglycerol + H+  (cytosol)
   Genes: ECMP0210179_RS21545

200. Lysophospholipase L2 (2-acylglycerophosphoglycerol, n-C14:0), EC 3.1.1.5
   2-Acyl-sn-glycero-3-phosphoglycerol (n-C14:0) + H2O → Glycerophosphoglycerol + H+ + tetradecanoate (n-C14:0)  (cytosol)
   Genes: ECMP0210179_RS21545

201. Lysophospholipase L2 (2-acylglycerophosphoglycerol, n-C14:1), EC 3.1.1.5
   2-Acyl-sn-glycero-3-phosphoglycerol (n-C14:1) + H2O → Glycerophosphoglycerol + H+ + tetradecenoate (n-C14:1)  (cytosol)
   Genes: ECMP0210179_RS21545

202. Lysophospholipase L2 (2-acylglycerophosphoglycerol, n-C16:0), EC 3.1.1.5
   2-Acyl-sn-glycero-3-phosphoglycerol (n-C16:0) + H2O → Glycerophosphoglycerol + H+ + Hexadecanoate (n-C16:0)  (cytosol)
   Genes: ECMP0210179_RS21545

203. Lysophospholipase L2 (2-acylglycerophosphoglycerol, n-C16:1), EC 3.1.1.5
   2-Acyl-sn-glycero-3-phosphoglycerol (n-C16:1) + H2O → Glycerophosphoglycerol + H+ + Hexadecenoate (n-C16:1)  (cytosol)
   Genes: ECMP0210179_RS21545

204. Lysophospholipase L2 (2-acylglycerophosphoglycerol, n-C18:0), EC 3.1.1.5
   2-Acyl-sn-glycero-3-phosphoglycerol (n-C18:0) + H2O → Glycerophosphoglycerol + H+ + octadecanoate (n-C18:0)  (cytosol)
   Genes: ECMP0210179_RS21545

205. Lysophospholipase L2 (2-acylglycerophosphoglycerol, n-C18:1), EC 3.1.1.5
   2-Acyl-sn-glycero-3-phosphoglycerol (n-C18:1) + H2O → Glycerophosphoglycerol + H+ + octadecenoate (n-C18:1)  (cytosol)
   Genes: ECMP0210179_RS21545

206. Serine-phosphoethanolamine ethanolaminephosphohydrolase
   H2O + Serine phosphoethanolamine ⇌ O-phosphonatoethanaminium(1-) + H+ + L-serine  (cytosol)
   Genes: ECMP0210179_RS17305

207. Phosphoethanolamine Cytidyltransferase, EC 2.7.7.14
   CTP + O-phosphonatoethanaminium(1-) + H+ → CDP-ethanolamine(1-) + Diphosphate  (cytosol)
   Genes: ECMP0210179_RS03340

208. Alkyl Acylglycerol Phosphoethanolamine Transferase
   1-alkyl 2-acylglycerol + CDP-ethanolamine(1-) + H+ → 1-alkyl 2-acylglycerol 3-phosphoethanolamine + CMP + H2O  (cytosol)
   Genes: ECMP0210179_RS00955 or WP_001684561.1

209. S-Adenosyl-L-Methionine:Ethanolamine-Phosphate N-Methyltransferase, EC 2.1.1.103
   S-Adenosyl-L-methionine + O-phosphonatoethanaminium(1-) ⇌ N-methylethanolaminium phosphate(1-) + S-Adenosyl-L-homocysteine + H+  (cytosol)
   Genes: WP_000139043.1

210. CTP:N-methylethanolamine-phosphate cytidylyltransferase
   N-methylethanolaminium phosphate(1-) + CTP + H+ ⇌ CDP-N-methylethanolamine + Diphosphate  (cytosol)
   Genes: WP_000246138.1 or ECMP0210179_RS15525

Subsystem: Glycerophospholipid metabolism